# Cardiolipin Biosynthesis CL(10:0/15:0/i-19:0/22:0) (SMP0178089)

Organism: Homo sapiens
Category: Metabolic

## Summary
Cardiolipin (CL) is an important component of the inner mitochondrial membrane where it constitutes about 20% of the total lipid composition. It is essential for the optimal function of numerous enzymes that are involved in mitochondrial energy metabolism (Wikipedia). Cardiolipin biosynthesis occurs mainly in the mitochondria, but there also exists an alternative synthesis route for CDP-diacylglycerol that takes place in the endoplasmic reticulum. This second route may supplement this pathway. All membrane-localized enzymes are coloured dark green in the image. First, dihydroxyacetone phosphate (or glycerone phosphate) from glycolysis is used by the cytosolic enzyme glycerol-3-phosphate dehydrogenase [NAD(+)] to synthesize sn-glycerol 3-phosphate. Second, the mitochondrial outer membrane enzyme glycerol-3-phosphate acyltransferase esterifies an acyl-group to the sn-1 position of sn-glycerol 3-phosphate to form 1-acyl-sn-glycerol 3-phosphate (lysophosphatidic acid or LPA). Third, the enzyme 1-acyl-sn-glycerol-3-phosphate acyltransferase converts LPA into phosphatidic acid (PA or 1,2-diacyl-sn-glycerol 3-phosphate) by esterifying an acyl-group to the sn-2 position of the glycerol backbone. PA is then transferred to the inner mitochondrial membrane to continue cardiolipin synthesis. Fourth, magnesium-dependent phosphatidate cytidylyltransferase catalyzes the conversion of PA into CDP-diacylglycerol. Fifth, CDP-diacylglycerol--glycerol-3-phosphate 3-phosphatidyltransferase synthesizes phosphatidylglycerophosphate (PGP). Sixth, phosphatidylglycerophosphatase and protein-tyrosine phosphatase dephosphorylates PGP to form phosphatidylglycerol (PG). Last, cardiolipin synthase catalyzes the synthesis of cardiolipin by transferring a phosphatidyl group from a second CDP-diacylglycerol to PG. It requires a divalent metal cation cofactor.

## References
PMID 16678169, PMID 21173190, PMID 22409430, PMID 16460752, PMID 24549054, PMID 7772607, PMID 14702039, PMID 17974005